Tetrahydrobiopterin metabolism in Myroides odoratimimus CCUG 3837
Subsystem of AGORA2 Myroides odoratimimus CCUG 3837, a genome-scale metabolic model of Myroides odoratimimus CCUG 3837, version 2.01. It holds 4 reactions and 4 genes.
Reactions are grouped by the subsystem they have in other AGORA2 strains.

1. 6, 7-Dihydropteridine Reductase, EC 1.5.1.34
   6,7-dihydrobiopterin + H+ + NADH -> NAD+ + 5,6,7,8-tetrahydrobiopterin  (cytoplasm)
   Genes: HMPREF9711_RS00340

2. GTP Cyclohydrolase I, EC 3.5.4.16
   GTP + H2O -> 7,8-dihydroneopterin 3-triphosphate(4-) + Formate + H+  (cytoplasm)
   Genes: HMPREF9711_RS00745 or HMPREF9711_RS03580

3. 6-Pyruvoyltetrahydropterin Synthase, EC 4.2.3.12
   7,8-dihydroneopterin 3-triphosphate(4-) -> 6-pyruvoyl-5,6,7,8-tetrahydropterin + triphosphate(5-)  (cytoplasm)
   Genes: HMPREF9711_RS17720

4. NADPH:6, 7-Dihydropteridine Oxidoreductase Ec:1.5.1.34
   6,7-dihydrobiopterin + H+ + NADPH -> NADP+ + 5,6,7,8-tetrahydrobiopterin  (cytoplasm)
   Genes: HMPREF9711_RS00340